Cardiolipin Biosynthesis CL(18:1(9Z)/16:1(9Z)/22:5(7Z,10Z,13Z,16Z,19Z)/22:5(7Z,10Z,13Z,16Z,19Z)) (SMP0079146, PW080162)

Organism: Bos taurus
Category: Metabolic
Propagated by homology from PW029825

Description:
Cardiolipin (CL) is an important component of the inner mitochondrial membrane where it constitutes about 20% of the total lipid composition. It is essential for the optimal function of numerous enzymes that are involved in mitochondrial energy metabolism. (Wikipedia) Cardiolipin biosynthesis occurs mainly in the mitochondria, but there also exists an alternative synthesis route for CDP-diacylglycerol that takes place in the endoplasmic reticulum. This second route may supplement this pathway. All membrane-localized enzymes are coloured dark green in the image. First, dihydroxyacetone phosphate (or glycerone phosphate) from glycolysis is used by the cytosolic enzyme glycerol-3-phosphate dehydrogenase [NAD(+)] to synthesize sn-glycerol 3-phosphate. Second, the mitochondrial outer membrane enzyme glycerol-3-phosphate acyltransferase esterifies an acyl-group to the sn-1 position of sn-glycerol 3-phosphate to form 1-acyl-sn-glycerol 3-phosphate (lysophosphatidic acid or LPA). Third, the enzyme 1-acyl-sn-glycerol-3-phosphate acyltransferase converts LPA into phosphatidic acid (PA or 1,2-diacyl-sn-glycerol 3-phosphate) by esterifying an acyl-group to the sn-2 position of the glycerol backbone. PA is then transferred to the inner mitochondrial membrane to continue cardiolipin synthesis. Fourth, magnesium-dependent phosphatidate cytidylyltransferase catalyzes the conversion of PA into CDP-diacylglycerol. Fifth, CDP-diacylglycerol--glycerol-3-phosphate 3-phosphatidyltransferase synthesizes phosphatidylglycerophosphate (PGP). Sixth, phosphatidylglycerophosphatase and protein-tyrosine phosphatase dephosphorylates PGP to form phosphatidylglycerol (PG). Last, cardiolipin synthase catalyzes the synthesis of cardiolipin by transferring a phosphatidyl group from a second CDP-diacylglycerol to PG. It requires a divalent metal cation cofactor.

Reactions and transport:
1. NADH + Dihydroxyacetone phosphate + Hydrogen Ion => NAD + Glycerol 3-phosphate; catalyst: Glycerol-3-phosphate dehydrogenase [NAD(+)], cytoplasmic (GPD1)
2. Oleoyl-CoA + Glycerol 3-phosphate => Coenzyme A + LPA(18:1(9Z)/0:0); catalyst: Dihydroxyacetone phosphate acyltransferase (GNPAT)
3. LPA(18:1(9Z)/0:0) + Palmitoleyl-CoA => Coenzyme A + PA(18:1(9Z)/16:1(9Z)); catalyst: 1-acyl-sn-glycerol-3-phosphate acyltransferase delta (AGPAT4)
4. Transport: PA(18:1(9Z)/16:1(9Z)) [Mitochondrial Outer Membrane] => PA(18:1(9Z)/16:1(9Z)) [Mitochondrial Inner Membrane]
5. PA(18:1(9Z)/16:1(9Z)) + Cytidine triphosphate => CDP-DG(18:1(9Z)/16:1(9Z)) + Pyrophosphate; catalyst: Phosphatidate cytidylyltransferase 2 (CDS2); EC 2.7.7.41
6. CDP-DG(18:1(9Z)/16:1(9Z)) + Glycerol 3-phosphate => Cytidine monophosphate + PGP(18:1(9Z)/16:1(9Z)); catalyst: CDP-diacylglycerol--glycerol-3-phosphate 3-phosphatidyltransferase, mitochondrial (PGS1); EC 2.7.8.5
7. PGP(18:1(9Z)/16:1(9Z)) + Water => PG(18:1(9Z)/16:1(9Z)) + Phosphate; catalyst: Protein tyrosine phosphatase, mitochondrial 1 (PTPMT1)
8. CDP-DG(22:5(7Z,10Z,13Z,16Z,19Z)/22:5(7Z,10Z,13Z,16Z,19Z)) + PG(18:1(9Z)/16:1(9Z)) => Cytidine monophosphate + CL(18:1(9Z)/16:1(9Z)/22:5(7Z,10Z,13Z,16Z,19Z)/22:5(7Z,10Z,13Z,16Z,19Z)); catalyst: CRLS1 protein (CRLS1)

Linked pathways:
Glycolysis via Dihydroxyacetone phosphate

Proteins:
Glycerol-3-phosphate dehydrogenase [NAD(+)], cytoplasmic (GPD1, Q5EA88); Phosphatidate cytidylyltransferase 2 (CDS2, A0JNC1); Dihydroxyacetone phosphate acyltransferase (GNPAT, A4IF87); CDP-diacylglycerol--glycerol-3-phosphate 3-phosphatidyltransferase, mitochondrial (PGS1, Q2KJ28); CRLS1 protein (CRLS1, A5PJS7); Protein tyrosine phosphatase, mitochondrial 1 (PTPMT1, Q2NKZ7); 1-acyl-sn-glycerol-3-phosphate acyltransferase delta (AGPAT4, Q5E9R2)

Metabolites:
CDP-DG(18:1(9Z)/16:1(9Z)); CDP-DG(22:5(7Z,10Z,13Z,16Z,19Z)/22:5(7Z,10Z,13Z,16Z,19Z)); CL(18:1(9Z)/16:1(9Z)/22:5(7Z,10Z,13Z,16Z,19Z)/22:5(7Z,10Z,13Z,16Z,19Z)); Coenzyme A; Cytidine monophosphate; Cytidine triphosphate; Dihydroxyacetone phosphate; Glycerol 3-phosphate; Hydrogen Ion; LPA(18:1(9Z)/0:0); NAD; NADH; Oleoyl-CoA; PA(18:1(9Z)/16:1(9Z)); PG(18:1(9Z)/16:1(9Z)); PGP(18:1(9Z)/16:1(9Z)); Palmitoleyl-CoA; Phosphate; Pyrophosphate; Water

References:
PMID 22409430